One subsystem of 2702.178 (emmamglass/bacterialvaginosis_interactions), a genome-scale metabolic model of Gardnerella vaginalis: 7 reactions and 4 genes.
The model file names no subsystems; reactions are grouped by the subsystem or pathway that their identifiers have in BiGG, VMH, KEGG or MetaCyc, so a group may be only a fragment of its pathway.
Identifiers like gvg:HMPREF0421_20325 are KEGG genes, often of other species, which seem to stand in for this genome's matching genes.

- L-Tyrosine + 2-Oxoglutarate <=> L-Glutamate + p-hydroxyphenylpyruvate in the cytosol. Tyrosine Transaminase (EC 2.6.1.1, 2.6.1.5, 2.6.1.57), encoded by gvg:HMPREF0421_20325 or gvh:HMPREF9231_0222.
- 2-Polyprenyl-6-methoxy-1,4-benzoquinone + S-Adenosyl-L-methionine <=> 2-Polyprenyl-3-methyl-6-methoxy-1,4-benzoquinone + S-Adenosyl-homocysteine + H+ in the cytosol. R08774 (EC 2.1.1.201), encoded by limn:HKT17_03515.
- 2dmmq7 + S-Adenosyl-L-methionine <=> mql7 + S-Adenosyl-homocysteine + H+ in the cytosol. S-Adenosyl-L-Methione:Demethylmenaquinone Methyltransferase (EC 2.1.1.163), encoded by limn:HKT17_03515.
- Demethylmenaquinol + S-Adenosyl-L-methionine <=> Menaquinol + S-Adenosyl-homocysteine + H+ in the cytosol. S-adenosyl-L-methione:demethylmenaquinol methyltransferase (EC 2.1.1.163), encoded by limn:HKT17_03515.
- 2-Octaprenyl-6-methoxy-1,4-benzoquinone + S-Adenosyl-L-methionine => 2-Octaprenyl-3-methyl-6-methoxy-1,4-benzoquinone + S-Adenosyl-homocysteine + H+ in the cytosol. rxn03397_c (EC 2.1.1.201), encoded by limn:HKT17_03515.
- 1-4-Dihydroxy-2-naphthoate + Phytyl diphosphate => Demethylphylloquinone + CO2 + PPi + 2 H+ in the cytosol. rxn04673 (EC 2.5.1.-), encoded by gvh:HMPREF9231_0993.
- Demethylphylloquinone + S-Adenosyl-L-methionine => Vitamin K1 + S-Adenosyl-homocysteine + H+ in the cytosol. rxn04674 (EC 2.1.1.163), encoded by limn:HKT17_03515.

Genes: gvg:HMPREF0421_20325, gvh:HMPREF9231_0222, limn:HKT17_03515, gvh:HMPREF9231_0993

Subsystem: Ubiquinone and other terpenoid-quinone biosynthesis